KBase model GCF_000252445.1: Alternate Carbon Metabolism
Organism: Deinococcus gobiensis I-0
6 reactions and 9 genes.
The model file names no subsystems; reactions are grouped by the subsystem or pathway that their identifiers have in BiGG, VMH, KEGG or MetaCyc, so a group may be only a fragment of its pathway.

1. Lactose galactohydrolase (rxn00816_c0), EC 3.2.1.108, 3.2.1.23
   H2O + LACT <-> D-Glucose + Galactose  (cytosol)
   Genes: DGO_RS16215 and DGO_RS15850 and DGO_RS06855 and DGO_RS03515

2. Amylomaltase (maltohexaose) (rxn08129_c0), EC 2.4.1.25
   Maltose + Maltohexaose <-> D-Glucose + Maltoheptaose  (cytosol)
   Genes: DGO_RS07615

3. D-Mannitol-1-phosphate:NAD+ 5-oxidoreductase (rxn00546_c0), EC 1.1.1.17
   NAD + D-mannitol-1-phosphate <-> NADH + H+ + D-fructose-6-phosphate  (cytosol)
   Genes: DGO_RS13310

4. Glycolate oxidase (rxn08655_c0)
   Glycolate + Ubiquinone-8 <-> Glyoxalate + Ubiquinol-8  (cytosol)
   Genes: DGO_RS04885 and DGO_RS04890 and DGO_RS04895

5. Glycolate oxidase (rxn08656_c0)
   Glycolate + Menaquinone 8 -> Glyoxalate + Menaquinol 8  (cytosol)
   Genes: DGO_RS04885 and DGO_RS04890 and DGO_RS04895

6. Glycolate oxidase (rxn08657_c0)
   Glycolate + 2-Demethylmenaquinone 8 -> Glyoxalate + 2-Demethylmenaquinol 8  (cytosol)
   Genes: DGO_RS04885 and DGO_RS04890 and DGO_RS04895